NdisplodereJUm2807 (maureencarey/paradigm): Pyruvate metabolism
Organism: an organism or community that the file does not name
3 reactions and 1 gene.
The model file names no subsystems; reactions are grouped by the subsystem or pathway that their identifiers have in BiGG, VMH, KEGG or MetaCyc, so a group may be only a fragment of its pathway.

1. Acetyl-CoA synthetase (ACS), EC 6.2.1.1
   Acetate + ATP + CoA => Acetyl-CoA + AMP + Diphosphate  (cytosol)
   Genes: NEDG_00388-t36_1-p1
   Rhea 23176, 23178; KEGG R00235; MetaNetX MNXR95413

2. Sodium transport out via ABC system (NAabcO), EC 3.6.3.7, 3.6.3.15
   ATP [cytosol] + H2O [cytosol] + Sodium [cytosol] => ADP [cytosol] + H+ [cytosol] + Sodium [extracellular space] + Phosphate [cytosol]
   Rhea 14636, 14633; MetaNetX MNXR101802

3. Acetyl-CoA hydrolase (ACOAH), EC 3.1.2.1
   Acetate + CoA + H+ => Acetyl-CoA + H2O  (cytosol)
   Rhea 20289, 20292; KEGG R00227; MetaNetX MNXR95363